Alanine and Aspartate Metabolism in Escherichia coli (genome 562.29139)
Subsystem of BiGGr 562_29139, a genome-scale metabolic model of Escherichia coli (genome 562.29139). It holds 8 reactions and 12 genes.
The model file names no subsystems; reactions are grouped by the subsystem or pathway that their identifiers have in BiGG, VMH, KEGG or MetaCyc, so a group may be only a fragment of its pathway.

1. alanine racemase (ALAR), EC 5.1.1.1
   L-alanine ⇌ D-alanine  (cytosol)
   Genes: MJBMFKBN_03570 or MJBMFKBN_00492

2. L-alanine transaminase (ALATA_L), EC 2.6.1.2
   2-oxoglutarate(2-) + L-alanine ⇌ L-glutamate(1-) + pyruvate  (cytosol)
   Genes: MJBMFKBN_02399 or MJBMFKBN_02312

3. aspartate transaminase (ASPTA), EC 2.6.1.1
   2-oxoglutarate(2-) + L-aspartate(1-) ⇌ L-glutamate(1-) + oxaloacetate(2-)  (cytosol)
   Genes: MJBMFKBN_03845 or MJBMFKBN_00489

4. L-asparaginase (ASNNpp), EC 3.5.1.1, 3.5.1.38, 3.5.5.4
   L-asparagine + H2O → L-aspartate(1-) + ammonium  (periplasm)
   Genes: MJBMFKBN_01724

5. L-aspartase (ASPT), EC 4.3.1.1
   L-aspartate(1-) → fumarate(2-) + ammonium  (cytosol)
   Genes: MJBMFKBN_00375

6. L-asparaginase (ASNN), EC 3.5.1.1, 3.5.1.38, 3.5.5.4
   L-asparagine + H2O → L-aspartate(1-) + ammonium  (cytosol)
   Genes: MJBMFKBN_02998 or MJBMFKBN_04093

7. asparagine synthetase (ASNS2), EC 6.3.1.1, 6.3.5.4
   L-aspartate(1-) + ATP(4-) + ammonium → adenosine 5'-monophosphate(2-) + L-asparagine + hydron + diphosphate(3-)  (cytosol)
   Genes: MJBMFKBN_00830 or MJBMFKBN_04255

8. asparagine synthase (glutamine-hydrolysing) (ASNS1), EC 6.3.5.4
   L-aspartate(1-) + ATP(4-) + L-glutamine + H2O → adenosine 5'-monophosphate(2-) + L-asparagine + L-glutamate(1-) + hydron + diphosphate(3-)  (cytosol)
   Genes: MJBMFKBN_04255